The Consensus Genome-Scale Metabolic Model of Yeast (hongzhonglu/Unified_Yeast_GEMs_Database): Biosynthesis of antibiotics (part 1 of 2)
Organism: Saccharomyces cerevisiae S288C
326 reactions and 364 genes.

- D-erythrose 4-phosphate + H2O + phosphoenolpyruvate -> 7-phospho-2-dehydro-3-deoxy-D-arabino-heptonic acid + phosphate in the mitochondrion. 2-deoxy-D-arabino-heptulosonate 7-phosphate synthetase (EC 2.5.1.54), encoded by ARO3 [YDR035W] or ARO4 [YBR249C].
- (2S)-2-isopropyl-3-oxosuccinate + H+ -> 4-methyl-2-oxopentanoate + CO2 in the cytoplasm. 2-oxo-4-methyl-3-carboxypentanoate decarboxylation (EC 2.6.1.42), encoded by BAT1 [YHR208W].
- 4-methyl-2-oxopentanoate + H+ -> 3-methylbutanal + CO2 in the cytoplasm. 4-methyl-2-oxopentanoate decarboxylase (EC 4.1.1.-), encoded by THI3 [YDL080C].
- 3-methylbutanal + H+ + NADH -> isoamylol + NAD in the cytoplasm. aldehyde dehydrogenase (isoamyl alcohol, NAD) (EC 1.1.1.-, 1.1.1.1, 1.1.1.284), encoded by ADH3 [YMR083W] or SFA1 [YDL168W].
- 3-methylbutanal + H+ + NADPH -> isoamylol + NADP(+) in the cytoplasm. aldehyde dehydrogenase (isoamyl alcohol, NADP) (EC 1.1.1.2), encoded by ADH7 [YCR105W].
- acetaldehyde + H2O + NADP(+) -> acetate + 2 H+ + NADPH in the cytoplasm. aldehyde dehydrogenase (acetaldehyde, NADP) (EC 1.2.1.4), encoded by ALD5 [YER073W].
- acetate + ATP + CoA -> acetyl-CoA + AMP + diphosphate in the cytoplasm. acetyl-CoA synthetase (EC 6.2.1.1), encoded by ACS1 [YAL054C].
- 2 acetyl-CoA <-> acetoacetyl-CoA + CoA in the cytoplasm. acetyl-CoA C-acetyltransferase (EC 2.3.1.9), encoded by ERG10 [YPL028W].
- acetoacetyl-CoA + acetyl-CoA + H2O -> 3-hydroxy-3-methylglutaryl-CoA + CoA + H+ in the cytoplasm. hydroxymethylglutaryl CoA synthase (EC 2.3.3.10), encoded by ERG13 [YML126C].
- 3-hydroxy-3-methylglutaryl-CoA + 2 H+ + 2 NADPH -> (R)-mevalonate + CoA + 2 NADP(+) in the cytoplasm. hydroxymethylglutaryl CoA reductase (EC 1.1.1.34), encoded by HMG1 [YML075C].
- (R)-mevalonate + ATP -> (R)-5-phosphomevalonic acid + ADP + H+ in the cytoplasm. mevalonate kinase (atp) (EC 2.7.1.36), encoded by ERG12 [YMR208W].
- (R)-5-phosphomevalonic acid + ATP -> (R)-5-diphosphomevalonic acid + ADP in the cytoplasm. phosphomevalonate kinase (EC 2.7.4.2), encoded by ERG8 [YMR220W].
- (R)-5-diphosphomevalonic acid + ATP -> ADP + CO2 + isopentenyl diphosphate + phosphate in the cytoplasm. mevalonate pyrophoshate decarboxylase (EC 4.1.1.33), encoded by MVD1 [YNR043W].
- isopentenyl diphosphate + prenyl diphosphate(3-) -> diphosphate + geranyl diphosphate in the cytoplasm. dimethylallyltranstransferase (EC 2.5.1.1, 2.5.1.10), encoded by ERG20 [YJL167W].
- geranyl diphosphate + isopentenyl diphosphate -> farnesyl diphosphate + diphosphate in the cytoplasm. geranyltranstransferase (EC 2.5.1.1, 2.5.1.10), encoded by ERG20 [YJL167W].
- farnesyl diphosphate + isopentenyl diphosphate -> geranylgeranyl diphosphate + diphosphate in the cytoplasm. farnesyltranstransferase (EC 2.5.1.-, 2.5.1.1, 2.5.1.10, 2.5.1.29), encoded by BTS1 [YPL069C].
- 2 farnesyl diphosphate + H+ + NADPH -> 2 diphosphate + NADP(+) + squalene in the cytoplasm. squalene synthase (EC 2.5.1.21), encoded by ERG9 [YHR190W].
- H2O + indol-3-ylacetaldehyde + NADP(+) -> 2 H+ + indole-3-acetate + NADPH in the cytoplasm. aldehyde dehydrogenase (indole-3-acetaldehyde, NADP) (EC 1.2.1.4), encoded by ALD5 [YER073W].
- NADP(+) + zymosterol intermediate 1c -> CO2 + H+ + NADPH + zymosterol intermediate 2 in the cytoplasm. C-3 sterol dehydrogenase (EC 1.1.1.170), encoded by ERG26 [YGL001C].
- H+ + NADPH + zymosterol intermediate 2 -> NADP(+) + zymosterol in the cytoplasm. C-3 sterol keto reductase (zymosterol) (EC 1.1.1.270), encoded by ERG27 [YLR100W].
- D-glucose 6-phosphate + NADP(+) -> 6-O-phosphono-D-glucono-1,5-lactone + H+ + NADPH in the cytoplasm. glucose 6-phosphate dehydrogenase (EC 1.1.1.49), encoded by ZWF1 [YNL241C].
- 6-O-phosphono-D-glucono-1,5-lactone + H2O -> 6-phospho-D-gluconate + H+ in the cytoplasm. 6-phosphogluconolactonase (EC 3.1.1.31), encoded by SOL4 [YGR248W].
- 6-phospho-D-gluconate + NADP(+) -> CO2 + D-ribulose 5-phosphate + NADPH in the cytoplasm. phosphogluconate dehydrogenase (EC 1.1.1.44), encoded by GND2 [YGR256W] or yHMPu5000034631_Martiniozyma_abiesophila@Seq_8212 or Metschnikowia_mauinuiana@Seq_1166 or yHMPu5000035684_Kloeckera_hatyaiensis@Seq_2575 or Metschnikowia_santaceciliae@Seq_821 or Metschnikowia_cerradonensis@Seq_557 or Saitoella_complicata@Seq_1191 or yHMPu5000035274_Wickerhamomyces_alni@Seq_4229.
- D-ribulose 5-phosphate <-> ribose-5-phosphate in the cytoplasm. ribose-5-phosphate isomerase (EC 5.3.1.6), encoded by RKI1 [YOR095C].
- alpha-D-ribose 1-phosphate(2-) <-> ribose-5-phosphate in the cytoplasm. phosphopentomutase (EC 5.4.2.2, 5.4.2.7), encoded by PGM1 [YKL127W] or PRM15 [YMR278W].
- ATP + ribose-5-phosphate -> AMP + H+ + PRPP in the cytoplasm. phosphoribosylpyrophosphate synthetase (EC 2.7.6.1), encoded by (PRS1 [YKL181W] and PRS4 [YBL068W]) or (PRS1 [YKL181W] and PRS3 [YHL011C]) or (PRS4 [YBL068W] and PRS5 [YOL061W]).
- anthranilate + PRPP -> diphosphate + N-(5-phospho-beta-D-ribosyl)anthranilate in the cytoplasm. anthranilate phosphoribosyltransferase (EC 2.4.2.18), encoded by TRP4 [YDR354W].
- N-(5-phospho-beta-D-ribosyl)anthranilate -> 1-(2-carboxyphenylamino)-1-deoxy-D-ribulose 5-phosphate in the cytoplasm. phosphoribosylanthranilate isomerase (EC 5.3.1.24), encoded by TRP1 [YDR007W].
- 1-(2-carboxyphenylamino)-1-deoxy-D-ribulose 5-phosphate + H+ -> 1-C-(indol-3-yl)glycerol 3-phosphate + CO2 + H2O in the cytoplasm. indole-3-glycerol-phosphate synthase (EC 4.1.1.48, 4.1.3.27), encoded by TRP3 [YKL211C].
- 1-C-(indol-3-yl)glycerol 3-phosphate + L-serine -> glyceraldehyde 3-phosphate + H2O + L-tryptophan in the cytoplasm. tryptophan synthase (indoleglycerol phosphate) (EC 4.2.1.20), encoded by TRP5 [YGL026C].
- D-fructose 1,6-bisphosphate <-> dihydroxyacetone phosphate + glyceraldehyde 3-phosphate in the cytoplasm. fructose-bisphosphate aldolase (EC 4.1.2.13), encoded by FBA1 [YKL060C].
- D-fructose 1-phosphate <-> D-glyceraldehyde + dihydroxyacetone phosphate in the cytoplasm. D-fructose 1-phosphate D-glyceraldehyde-3-phosphate-lyase (EC 4.1.2.13), encoded by FBA1 [YKL060C].
- sedoheptulose 1,7-bisphosphate <-> D-erythrose 4-phosphate + dihydroxyacetone phosphate in the cytoplasm. sedoheptulose 1,7-bisphosphate D-glyceraldehyde-3-phosphate-lyase (EC 4.1.2.13), encoded by FBA1 [YKL060C].
- D-erythrose 4-phosphate + H2O + phosphoenolpyruvate -> 7-phospho-2-dehydro-3-deoxy-D-arabino-heptonic acid + phosphate in the cytoplasm. 3-deoxy-D-arabino-heptulosonate 7-phosphate synthetase (EC 2.5.1.54), encoded by ARO4 [YBR249C] or ARO3 [YDR035W].
- 7-phospho-2-dehydro-3-deoxy-D-arabino-heptonic acid -> 3-dehydroquinate + phosphate in the cytoplasm. 3-dehydroquinate synthase (EC 1.1.1.25, 2.5.1.19, 2.7.1.71, 4.2.1.10, 4.2.3.4), encoded by ARO1 [YDR127W].
- 3-dehydroquinate -> 3-dehydroshikimate + H2O in the cytoplasm. 3-dehydroquinate dehydratase (EC 1.1.1.25, 2.5.1.19, 2.7.1.71, 4.2.1.10, 4.2.3.4), encoded by ARO1 [YDR127W].
- 3-dehydroshikimate + H+ + NADPH -> NADP(+) + shikimate in the cytoplasm. shikimate dehydrogenase (EC 1.1.1.25, 2.5.1.19, 2.7.1.71, 4.2.1.10, 4.2.3.4), encoded by ARO1 [YDR127W].
- isocitrate + NADP(+) -> 2-oxoglutarate + CO2 + NADPH in the cytoplasm. isocitrate dehydrogenase (NADP) (EC 1.1.1.42), encoded by IDP1 [YDL066W].
- 2-oxoadipic acid + L-glutamate <-> 2-oxoglutarate + L-2-aminoadipate in the cytoplasm. 2-aminoadipate transaminase (EC 2.6.1.39, 2.6.1.57, 2.6.1.7), encoded by YER152C or ARO8 [YGL202W] or BNA3 [YJL060W].
- 2-oxoglutarate + L-aspartate <-> L-glutamate + oxaloacetate in the cytoplasm. aspartate transaminase (EC 2.6.1.1), encoded by AAT2 [YLR027C] or yHMPu5000034594_Starmera_quercuum@Seq_2191 or Xylona_heveae@Seq_4067 or AAT1 [YKL106W] or yHMPu5000035261_Candida_ponderosae@Seq_4094.
- ATP + L-glutamate -> ADP + L-gamma-glutamyl phosphate in the cytoplasm. glutamate 5-kinase (EC 2.7.2.11), encoded by PRO1 [YDR300C].
- H+ + L-gamma-glutamyl phosphate + NADPH -> L-glutamic 5-semialdehyde + NADP(+) + phosphate in the cytoplasm. glutamate-5-semialdehyde dehydrogenase (EC 1.2.1.41), encoded by PRO2 [YOR323C].
- NADP(+) + prephenate -> 3-(4-hydroxyphenyl)pyruvate + CO2 + NADPH in the cytoplasm. prephenate dehydrogenase (NADP) (EC 1.3.1.13), encoded by TYR1 [YBR166C].
- 3-(4-hydroxyphenyl)pyruvate + L-glutamate <-> 2-oxoglutarate + L-tyrosine in the cytoplasm. tyrosine transaminase (EC 2.6.1.39, 2.6.1.57), encoded by ARO8 [YGL202W].
- 2-oxoglutarate + H+ + L-glutamine + NADH -> 2 L-glutamate + NAD in the cytoplasm. glutamate synthase (NADH2) (EC 1.4.1.14), encoded by GLT1 [YDL171C].
- 3-(imidazol-4-yl)-2-oxopropyl dihydrogen phosphate + L-glutamate -> 2-oxoglutarate + L-histidinol phosphate in the cytoplasm. histidinol-phosphate transaminase (EC 2.6.1.9), encoded by HIS5 [YIL116W].
- 2-oxoglutarate + L-isoleucine <-> (S)-3-methyl-2-oxopentanoate + L-glutamate in the cytoplasm. isoleucine transaminase (EC 2.6.1.42), encoded by BAT1 [YHR208W].
- (S)-3-methyl-2-oxopentanoate + H+ -> 2-methylbutanal + CO2 in the cytoplasm. 3-methyl-2-oxopentanoate decarboxylase (EC 4.1.1.-, 4.1.1.1, 4.1.1.43, 4.1.1.74), encoded by THI3 [YDL080C].
- 2-methylbutanal + H+ + NADH -> 2-methylbutanol + NAD in the cytoplasm. aldehyde dehydrogenase (2-methylbutanol, NAD) (EC 1.1.1.-, 1.1.1.1, 1.1.1.284), encoded by ADH3 [YMR083W] or SFA1 [YDL168W].
- 2-methylbutanal + H+ + NADPH -> 2-methylbutanol + NADP(+) in the cytoplasm. aldehyde dehydrogenase (2-methylbutanol, NADP) (EC 1.1.1.-, 1.1.1.2), encoded by ADH7 [YCR105W] or GCY1 [YOR120W].
- NADP(+) + (3S)-versiconol acetate -> H+ + NADPH + (2S,3S)-versiconal hemiacetal acetate in the cytoplasm. versiconol-acetate:DP+ oxidoreductase (EC 1.1.1.353), encoded by yHMPu5000034673_Blastobotrys_nivea@Seq_1414.
- H2O + (2S,3S)-versiconal hemiacetal acetate -> acetate + H+ + (2S-3S)-versiconal hemiacetal in the cytoplasm. versiconal-hemiacetal-acetate O-acetylhydrolase (EC 3.1.1.94), encoded by yHMPu5000034669_Blastobotrys_raffinofermentans@Seq_6215.
- H2O + N(2)-acetyl-L-ornithine <-> acetate + ornithine in the cytoplasm. N2-Acetyl-L-ornithine amidohydrolase (EC 3.5.1.14, 3.5.1.16), encoded by yHMPu5000034946_Ambrosiozyma_oregonensis@Seq_4749 or yHMPu5000035279_Tortispora_starmeri@Seq_822.
- carbamoyl phosphate + ornithine -> H+ + L-citrulline + phosphate in the cytoplasm. ornithine carbamoyltransferase (EC 2.1.3.3), encoded by ARG3 [YJL088W].
- ATP + L-aspartate + L-citrulline <-> (N(omega)-L-arginino)succinic acid + AMP + diphosphate + H+ in the cytoplasm. argininosuccinate synthase (EC 6.3.4.5), encoded by ARG1 [YOL058W].
- (N(omega)-L-arginino)succinic acid <-> fumarate + L-arginine in the cytoplasm. argininosuccinate lyase (EC 4.3.2.1), encoded by DED81 [YHR019C].
- adenylo-succinate <-> AMP + fumarate in the cytoplasm. adenylosuccinate lyase (EC 4.3.2.2), encoded by ADE13 [YLR359W].
- fumarate + H2O <-> (S)-malate in the cytoplasm. fumarase, cytoplasmic (EC 4.2.1.2), encoded by FUM1 [YPL262W].
- (S)-malate + NAD <-> H+ + NADH + oxaloacetate in the cytoplasm. malate dehydrogenase, cytoplasmic (EC 1.1.1.37), encoded by MDH2 [YOL126C].
- ATP + oxaloacetate -> ADP + CO2 + phosphoenolpyruvate in the cytoplasm. phosphoenolpyruvate carboxykinase (EC 4.1.1.49), encoded by PCK1 [YKR097W].
- 3-phosphoshikimic acid + phosphoenolpyruvate -> 5-O-(1-carboxyvinyl)-3-phosphoshikimic acid + phosphate in the cytoplasm. 3-phosphoshikimate 1-carboxyvinyltransferase (EC 1.1.1.25, 2.5.1.19, 2.7.1.71, 4.2.1.10, 4.2.3.4), encoded by ARO1 [YDR127W].
- 5-O-(1-carboxyvinyl)-3-phosphoshikimic acid -> chorismate + phosphate in the cytoplasm. chorismate synthase (EC 4.2.3.5), encoded by ARO2 [YGL148W].
- chorismate + L-glutamine -> anthranilate + H+ + L-glutamate + pyruvate in the cytoplasm. anthranilate synthase (EC 4.1.3.27), encoded by TRP2 [YER090W] and TRP3 [YKL211C].
- 2-oxoglutarate + L-leucine <-> 4-methyl-2-oxopentanoate + L-glutamate in the cytoplasm. leucine transaminase (EC 2.6.1.42), encoded by BAT1 [YHR208W].
- 2-oxoglutarate + L-phenylalanine <-> keto-phenylpyruvate + L-glutamate in the cytoplasm. phenylalanine transaminase (EC 2.6.1.39, 2.6.1.57), encoded by ARO8 [YGL202W].
- L-phenylalanine + pyruvate <-> keto-phenylpyruvate + L-alanine in the cytoplasm. phenylalanine transaminase (EC 2.6.1.57, 2.6.1.7), encoded by ARO9 [YHR137W].
- keto-phenylpyruvate + L-tryptophan -> indole-3-pyruvate + L-phenylalanine in the cytoplasm. tryptophan transaminase (EC 2.6.1.57, 2.6.1.7), encoded by ARO9 [YHR137W].
- H+ + indole-3-pyruvate -> CO2 + indol-3-ylacetaldehyde in the cytoplasm. indole-3-pyruvate decarboxylase (EC 4.1.1.-, 4.1.1.1, 4.1.1.43, 4.1.1.74), encoded by THI3 [YDL080C].
- H+ + indol-3-ylacetaldehyde + NADH -> NAD + tryptophol in the cytoplasm. aldehyde dehydrogenase (tryptophol, NAD) (EC 1.1.1.-, 1.1.1.1, 1.1.1.284), encoded by ADH3 [YMR083W] or SFA1 [YDL168W].
- glyoxylate + L-alanine -> L-glycine + pyruvate in the cytoplasm. alanine glyoxylate aminotransferase (EC 2.6.1.44), encoded by AGX1 [YFL030W].
- L-serine + THF <-> 5,10-methylenetetrahydrofolate + H2O + L-glycine in the cytoplasm. glycine hydroxymethyltransferase (EC 2.1.2.1), encoded by SHM1 [YBR263W].
- 5-phosphoribosylamine + ATP + L-glycine -> 5-phospho-ribosyl-glycineamide + ADP + H+ + phosphate in the cytoplasm. phosphoribosylglycinamidine synthetase (EC 6.3.3.1, 6.3.4.13), encoded by ADE57 [YGL234W].
- 10-formyl-THF + 5-phospho-ribosyl-glycineamide -> 5'-phosphoribosyl-N-formylglycineamide + H+ + THF in the cytoplasm. glycinamide ribotide transformylase (EC 2.1.2.2), encoded by ADE8 [YDR408C].
- 5'-phosphoribosyl-N-formylglycineamide + ATP + H2O + L-glutamine -> 5'-phosphoribosyl-N-formylglycineamidine + ADP + H+ + L-glutamate + phosphate in the cytoplasm. 5'-phosphoribosylformyl glycinamidine synthetase (EC 6.3.5.3), encoded by ADE6 [YGR061C].
- 5'-phosphoribosyl-N-formylglycineamidine + ATP -> 5'-phosphoribosyl-5-aminoimidazole + ADP + 2 H+ + phosphate in the cytoplasm. phopshoribosylaminoimidazole synthetase (EC 6.3.3.1, 6.3.4.13), encoded by ADE57 [YGL234W].
- 3-phospho-hydroxypyruvate + L-glutamate -> 2-oxoglutarate + 3-phospho-serine in the cytoplasm. phosphoserine transaminase (EC 2.6.1.52), encoded by SER1 [YOR184W].
- 2-oxoglutarate + erythro-4-hydroxy-L-glutamic acid -> 4-hydroxy-2-oxoglutarate + L-glutamate in the cytoplasm. L-erythro-4-hydroxyglutamate:2-oxoglutarate aminotransferase (EC 2.6.1.1), encoded by AAT2 [YLR027C].
- H+ + L-allysine + L-glutamate + NADPH -> H2O + L-saccharopine + NADP(+) in the cytoplasm. saccharopine dehydrogenase (NADP, L-glutamate forming) (EC 1.5.1.10), encoded by LYS9 [YNR050C].
- H2O + L-saccharopine + NAD -> 2-oxoglutarate + H+ + L-lysine + NADH in the cytoplasm. saccharopine dehydrogenase (NAD, L-lysine forming) (EC 1.5.1.7), encoded by LYS1 [YIR034C].
- 2-oxoglutarate + ornithine -> L-glutamate + L-glutamic 5-semialdehyde in the cytoplasm. ornithine transaminase (EC 2.6.1.13), encoded by CAR2 [YLR438W].
- 2-oxoglutarate + L-valine <-> 3-methyl-2-oxobutanoate + L-glutamate in the cytoplasm. valine transaminase (EC 2.6.1.42), encoded by BAT1 [YHR208W].
- 3-methyl-2-oxobutanoate + H+ -> CO2 + isobutyraldehyde in the cytoplasm. 3-methyl-2-oxobutanoate decarboxylase (EC 4.1.1.-, 4.1.1.1, 4.1.1.43, 4.1.1.74), encoded by THI3 [YDL080C].
- H+ + isobutyraldehyde + NADH -> isobutanol + NAD in the cytoplasm. aldehyde dehydrogenase (isobutyl alcohol, NAD) (EC 1.1.1.-, 1.1.1.1, 1.1.1.284), encoded by ADH3 [YMR083W] or SFA1 [YDL168W].
- H+ + isobutyraldehyde + NADPH -> isobutanol + NADP(+) in the cytoplasm. aldehyde dehydrogenase (isobutyl alcohol, NADP) (EC 1.1.1.2), encoded by ADH7 [YCR105W] or yHMPu5000035047_Barnettozyma_pratensis@Seq_382 or Candida_versatilis@Seq_1302.
- H2O + NADP(+) + (1'S,5'S)-5'-hydroxyaverantin -> H+ + NADPH + oxygen + (1'S)-averantin in the cytoplasm. "(1'S)-averantin,[reduced DPH---hemoprotein reductase]:oxygen oxidoreductase (5'-hydroxylating)" (EC 1.14.13.174), encoded by Stagonospora_nodorum@Seq_5263 or Aspergillus_nidulans@Seq_8064 or Fusarium_graminearum@Seq_7137 or Botrytis_cinerea@Seq_6751 or Fusarium_graminearum@Seq_8792 or Aspergillus_nidulans@Seq_2608 or Stagonospora_nodorum@Seq_159 or Aspergillus_nidulans@Seq_175 or Stagonospora_nodorum@Seq_162 or Stagonospora_nodorum@Seq_536 or Botrytis_cinerea@Seq_9681 or Botrytis_cinerea@Seq_13280 or Stagonospora_nodorum@Seq_2787 or Stagonospora_nodorum@Seq_3009 or Sclerotinia_sclerotiorum@Seq_1961 or Sclerotinia_sclerotiorum@Seq_7164 or Botrytis_cinerea@Seq_13931 or Stagonospora_nodorum@Seq_7610 or Stagonospora_nodorum@Seq_11083 or Stagonospora_nodorum@Seq_8957.
- H2O + NADP(+) + (1'S,5'R)-5'-hydroxyaverantin -> 2 H+ + NADPH + oxygen + (1'S)-averantin in the cytoplasm. "(1'S)-averantin,[reduced DPH---hemoprotein reductase]:oxygen oxidoreductase (5'-hydroxylating)" (EC 1.14.13.174), encoded by Stagonospora_nodorum@Seq_5263 or Aspergillus_nidulans@Seq_8064 or Fusarium_graminearum@Seq_7137 or Botrytis_cinerea@Seq_6751 or Fusarium_graminearum@Seq_8792 or Aspergillus_nidulans@Seq_2608 or Stagonospora_nodorum@Seq_159 or Aspergillus_nidulans@Seq_175 or Stagonospora_nodorum@Seq_162 or Stagonospora_nodorum@Seq_536 or Botrytis_cinerea@Seq_9681 or Botrytis_cinerea@Seq_13280 or Stagonospora_nodorum@Seq_2787 or Stagonospora_nodorum@Seq_3009 or Sclerotinia_sclerotiorum@Seq_1961 or Sclerotinia_sclerotiorum@Seq_7164 or Botrytis_cinerea@Seq_13931 or Stagonospora_nodorum@Seq_7610 or Stagonospora_nodorum@Seq_11083 or Stagonospora_nodorum@Seq_8957.
- H+ + NADPH + dTDP-4-dehydro-6-deoxy-alpha-D-glucose <-> NADP(+) + dTDP-beta-L-rhamnose in the cytoplasm. "dTDP-6-deoxy-L-mannose:DP+ 4-oxidoreductase (3,5-epimerizing)" (EC 1.1.1.-), encoded by Neurospora_crassa@Seq_347.
- 2-oxoglutarate + L-tryptophan -> indole-3-pyruvate + L-glutamate in the cytoplasm. tryptophan transaminase (EC 2.6.1.39, 2.6.1.57), encoded by ARO8 [YGL202W] or Ascoidea_asiatica@Seq_7284 or yHMPu5000034614_Saturnispora_silvae@Seq_1303 or Aspergillus_nidulans@Seq_6797.
- 2-oxoglutarate + acetyl-CoA + H2O <-> CoA + H+ + homocitrate in the cytoplasm. "acetyl-CoA:2-oxoglutarate C-acetyltransferase (thioester-hydrolysing, carboxymethyl forming)" (EC 2.3.3.14), encoded by Metschnikowia_arizonensis@Seq_4788 or Fusarium_graminearum@Seq_4961 or Candida_sojae@Seq_1603 or yHMPu5000034631_Martiniozyma_abiesophila@Seq_12460 or Metschnikowia_ipomoeae@Seq_5077 or yHMPu5000034665_Kodamaea_laetipori@Seq_1974 or Metschnikowia_borealis@Seq_3122 or yHMPu5000034670_Blastobotrys_proliferans@Seq_3381 or Metschnikowia_borealis@Seq_1334 or yHMPu5000034952_Citeromyces_siamensis@Seq_5727 or yHMPu5000034952_Citeromyces_siamensis@Seq_661 or yHMPu5000034952_Citeromyces_siamensis@Seq_3768 or yHMPu5000034665_Kodamaea_laetipori@Seq_3839 or Candida_orthopsilosis@Seq_2799.
- 3-phospho-serine + H2O -> L-serine + phosphate in the cytoplasm. phosphoserine phosphatase (L-serine) (EC 3.1.3.3), encoded by SER2 [YGR208W].
- L-homocysteine + L-serine -> H2O + L-cystathionine in the cytoplasm. cystathionine beta-synthase (EC 4.2.1.22), encoded by CYS4 [YGR155W].
- H2O + L-cystathionine -> 2-oxobutanoate + ammonium + L-cysteine in the cytoplasm. cystathionine g-lyase (EC 4.4.1.1), encoded by CYS3 [YAL012W].
- L-cysteine + O-acetyl-L-homoserine -> acetate + H+ + L-cystathionine in the cytoplasm. cystathionine gamma-synthase (EC 2.5.1.48), encoded by YML082W.
- L-cysteine + O-succinyl-L-homoserine <-> H+ + L-cystathionine + succinate in the cytoplasm. O-succinylhomoserine lyase (L-cysteine) (EC 4.4.1.1), encoded by YML082W or CYS3 [YAL012W].
- L-serine -> ammonium + pyruvate in the cytoplasm. L-serine deaminase (EC 4.3.1.17, 4.3.1.19), encoded by CHA1 [YCL064C].
- H+ + pyruvate -> acetaldehyde + CO2 in the cytoplasm. pyruvate decarboxylase (EC 4.1.1.-, 4.1.1.1, 4.1.1.43, 4.1.1.74), encoded by THI3 [YDL080C].
- 2 acetaldehyde -> (R)-acetoin in the cytoplasm. acetaldehyde condensation (EC 4.1.1.-, 4.1.1.1, 4.1.1.43, 4.1.1.74), encoded by THI3 [YDL080C].
- acetaldehyde + H+ + pyruvate -> (R)-acetoin + CO2 in the cytoplasm. pyruvate decarboxylase (acetoin-forming) (EC 4.1.1.-, 4.1.1.1, 4.1.1.43, 4.1.1.74), encoded by THI3 [YDL080C].
- acetaldehyde + H+ + NADH -> ethanol + NAD in the cytoplasm. alcohol dehydrogenase, (acetaldehyde to ethanol) (EC 1.1.1.1), encoded by ADH3 [YMR083W].
- ethanol + NAD -> acetaldehyde + H+ + NADH in the cytoplasm. alcohol dehydrogenase (ethanol to acetaldehyde) (EC 1.1.1.1), encoded by ADH3 [YMR083W].
- acetaldehyde + H2O + NAD -> acetate + 2 H+ + NADH in the cytoplasm. Acetaldehyde:D+ oxidoreductase (EC 1.2.1.3, 1.2.1.5), encoded by yHMPu5000035268_Wickerhamomyces_hampshirensis@Seq_4803 or Stagonospora_nodorum@Seq_5750 or yHMPu5000034952_Citeromyces_siamensis@Seq_7735.
- 3-(4-hydroxyphenyl)pyruvate + L-alanine <-> L-tyrosine + pyruvate in the cytoplasm. tyrosine transaminase (EC 2.6.1.57, 2.6.1.7), encoded by ARO9 [YHR137W].
- (S)-lactate + NAD <-> H+ + NADH + pyruvate in the cytoplasm. (S)-Lactate:D+ oxidoreductase (EC 1.1.1.27), encoded by Lachancea_cidri@Seq_4450 or Stagonospora_nodorum@Seq_10830 or Lachancea_fermentati@Seq_1522 or Lachancea_fermentati@Seq_735.
- L-serine + (1S,2R)-1-C-(indol-3-yl)glycerol 3-phosphate -> glyceraldehyde 3-phosphate + H2O + L-tryptophan in the cytoplasm. L-serine hydro-lyase [adding 1-C-(indol-3-yl)glycerol 3-phosphate;L-tryptophan and glyceraldehyde-3-phosphate-forming] (EC 4.2.1.20), encoded by yHMPu5000034952_Citeromyces_siamensis@Seq_6820 or Komagataella_pastoris@Seq_4201 or yHMPu5000026142_Citeromyces_matritensis@Seq_4089 or Metschnikowia_borealis@Seq_5565.
- glyceraldehyde 3-phosphate + NAD + phosphate <-> 1,3-bisphospho-D-glycerate + H+ + NADH in the cytoplasm. glyceraldehyde-3-phosphate dehydrogenase (EC 1.2.1.12), encoded by TDH2 [YJR009C].
- 1,3-bisphospho-D-glycerate <-> 2,3-bisphospho-D-glyceric acid + H+ in the cytoplasm. diphosphoglyceromutase (EC 5.4.2.11), encoded by GPM1 [YKL152C].
- 1,3-bisphospho-D-glycerate + ADP <-> 3-phosphonato-D-glycerate(3-) + ATP in the cytoplasm. phosphoglycerate kinase (EC 2.7.2.3), encoded by PGK1 [YCR012W].
- 3-phosphonato-D-glycerate(3-) + NAD -> 3-phospho-hydroxypyruvate + H+ + NADH in the cytoplasm. phosphoglycerate dehydrogenase (EC 1.1.1.399, 1.1.1.95), encoded by SER33 [YIL074C] or Metschnikowia_hawaiiensis@Seq_593 or Coccidioides_immitis@Seq_418 or yHAB155_Kazachstania_spencerorum@Seq_2282 or yHMPu5000034952_Citeromyces_siamensis@Seq_2485 or Metschnikowia_hawaiiensis@Seq_5071 or yHMPu5000034625_Pichia_kudriavzevii@Seq_4487 or yHMPu5000035695_Hanseniaspora_pseudoguilliermondii@Seq_2158 or yHMPu5000035274_Wickerhamomyces_alni@Seq_5055 or Metschnikowia_borealis@Seq_1508 or Metschnikowia_borealis@Seq_268.
- 3-phosphonato-D-glycerate(3-) <-> 2-phospho-D-glyceric acid in the cytoplasm. phosphoglycerate mutase (EC 5.4.2.11), encoded by YOR283W or GPM1 [YKL152C].
- 2-phospho-D-glyceric acid <-> H2O + phosphoenolpyruvate in the cytoplasm. enolase (EC 4.2.1.11), encoded by ERR2 [YPL281C].
- ADP + H+ + phosphoenolpyruvate -> ATP + pyruvate in the cytoplasm. pyruvate kinase (EC 2.7.1.40), encoded by PYK2 [YOR347C].
- 2-phospho-D-glyceric acid <-> 3-phosphonato-D-glycerate(3-) in the cytoplasm. "D-phosphoglycerate 2,3-phosphomutase" (EC 5.4.2.1, 5.4.2.11, 5.4.2.12), encoded by Lipomyces_starkeyi@Seq_2577.
- glyceraldehyde 3-phosphate + sedoheptulose 7-phosphate <-> D-erythrose 4-phosphate + D-fructose 6-phosphate in the cytoplasm. transaldolase (EC 2.2.1.2), encoded by TAL1 [YLR354C].
- D-erythrose 4-phosphate + D-xylulose 5-phosphate <-> D-fructose 6-phosphate + glyceraldehyde 3-phosphate in the cytoplasm. transketolase 2 (EC 2.2.1.1), encoded by TKL2 [YBR117C].
- D-glucose 6-phosphate <-> D-fructose 6-phosphate in the cytoplasm. glucose-6-phosphate isomerase (EC 5.3.1.9), encoded by PGI1 [YBR196C].
- D-fructose 6-phosphate + L-glutamine -> alpha-D-glucosamine 6-phosphate + L-glutamate in the cytoplasm. glutamine-fructose-6-phosphate transaminase (EC 2.6.1.16), encoded by YMR084W or GFA1 [YKL104C].
- alpha-D-glucosamine 1-phosphate <-> alpha-D-glucosamine 6-phosphate in the cytoplasm. phosphoglucosamine mutase (EC 5.4.2.3), encoded by PCM1 [YEL058W].
- D-mannose 6-phosphate <-> D-fructose 6-phosphate in the cytoplasm. mannose-6-phosphate isomerase (EC 5.3.1.8), encoded by PMI40 [YER003C].
- ATP + D-fructose 6-phosphate -> ADP + D-fructose 1,6-bisphosphate + H+ in the cytoplasm. phosphofructokinase (EC 2.7.1.11), encoded by PFK1 [YGR240C].
- D-fructose 1,6-bisphosphate + H2O -> D-fructose 6-phosphate + phosphate in the cytoplasm. fructose-bisphosphatase (EC 3.1.3.11), encoded by FBP1 [YLR377C].
- D-xylulose 5-phosphate + ribose-5-phosphate <-> glyceraldehyde 3-phosphate + sedoheptulose 7-phosphate in the cytoplasm. transketolase 1 (EC 2.2.1.1), encoded by TKL2 [YBR117C].
- dihydroxyacetone phosphate <-> glyceraldehyde 3-phosphate in the cytoplasm. triose-phosphate isomerase (EC 5.3.1.1), encoded by TPI1 [YDR050C].
- ATP + sedoheptulose 7-phosphate -> ADP + H+ + sedoheptulose 1,7-bisphosphate in the cytoplasm. phosphofructokinase (s7p) (EC 2.7.1.11), encoded by PFK1 [YGR240C].
- sedoheptulose 1,7-bisphosphate -> phosphate + sedoheptulose 7-phosphate in the cytoplasm. sedoheptulose bisphosphatase (EC 3.1.3.37), encoded by SHB17 [YKR043C].
- 2 ATP + L-proline + L-tryptophan <-> 2 AMP + 2 diphosphate + 2 H+ + brevianamide F in the cytoplasm. MNXR113982, encoded by Aspergillus_nidulans@Seq_4640 or Xylona_heveae@Seq_1628 or Fusarium_graminearum@Seq_3635 or Fusarium_graminearum@Seq_3196 or Stagonospora_nodorum@Seq_8035 or yHMPu5000034761_Lipomyces_lipofer@Seq_7418 or Xylona_heveae@Seq_6877 or Aspergillus_nidulans@Seq_3128 or Aspergillus_nidulans@Seq_2344 or Fusarium_graminearum@Seq_6639.
- 10-formyl-THF + AICAR <-> phosphoribosyl-formamido-carboxamide + THF in the cytoplasm. phosphoribosylaminoimidazolecarboxamide formyltransferase (EC 2.1.2.3, 3.5.4.10), encoded by ADE17 [YMR120C].
- phosphoribosyl-formamido-carboxamide <-> H2O + IMP in the cytoplasm. inosine monophosphate cyclohydrolase (EC 2.1.2.3, 3.5.4.10), encoded by ADE17 [YMR120C].
- chorismate -> prephenate in the cytoplasm. chorismate mutase (EC 5.4.99.5), encoded by ARO7 [YPR060C].
- H+ + prephenate -> CO2 + H2O + keto-phenylpyruvate in the cytoplasm. prephenate dehydratase (EC 4.2.1.51), encoded by PHA2 [YNL316C].
- H+ + prephenate <-> CO2 + H2O + enol-phenylpyruvate in the cytoplasm. prephenate hydro-lyase (decarboxylating;phenylpyruvate-forming) (EC 4.2.1.51, 4.2.1.91), encoded by Stagonospora_nodorum@Seq_11969.
- chorismate <-> isochorismate in the cytoplasm. chorismate hydroxymutase (EC 5.4.4.2), encoded by Candida_versatilis@Seq_2997.
- H2O + isochorismate -> pyruvate + (2S,3S)-2,3-dihydroxy-2,3-dihydrobenzoate in the cytoplasm. Isochorismate pyruvate-hydrolase (EC 3.3.2.1), encoded by Candida_versatilis@Seq_4893.
- NAD + (2S,3S)-2,3-dihydroxy-2,3-dihydrobenzoate -> H+ + NADH + 2,3-dihydroxybenzoate in the cytoplasm. "2,3-dihydro-2,3-dihydroxybenzoate:D+ oxidoreductase" (EC 1.3.1.28), encoded by Starmerella_bombicola_JCM9596@Seq_2239.
- H2O + L-arginine -> ornithine + urea in the cytoplasm. arginase (EC 3.5.3.1), encoded by CAR1 [YPL111W].
- H+ + ornithine -> CO2 + putrescine in the cytoplasm. ornithine decarboxylase (EC 4.1.1.17), encoded by SPE1 [YKL184W].
- H+ + 2 L-arginine + 3 NADPH + 4 oxygen -> 4 H2O + 2 L-citrulline + 3 NADP(+) + 2 nitric oxide in the cytoplasm. "L-arginine,DPH:oxygen oxidoreductase (nitric-oxide-forming)" (EC 1.14.13.165, 1.14.13.39), encoded by Fusarium_graminearum@Seq_5346.
- H+ + NADPH + (2S-3S)-versiconal hemiacetal -> NADP(+) + (S)-versiconol in the cytoplasm. versiconol:DP+ oxidoreductase (EC 1.1.1.353), encoded by yHMPu5000034673_Blastobotrys_nivea@Seq_1414.
- (2S-3S)-versiconal hemiacetal -> H2O + versicolorin B in the cytoplasm. versiconal hydro-lyase (versicolorin-B forming) (EC 4.2.1.143), encoded by Stagonospora_nodorum@Seq_8981 or Stagonospora_nodorum@Seq_1965 or Aspergillus_nidulans@Seq_8535 or Aspergillus_nidulans@Seq_2334 or Botrytis_cinerea@Seq_12408.
- 3-(4-hydroxyphenyl)pyruvate + prenyl diphosphate(3-) -> diphosphate + 3-dimethylallyl-4-hydroxyphenylpyruvate in the cytoplasm. dimethylallyl diphosphate:4-hydroxyphenylpyruvate 3-dimethylallyltransferase (EC 2.5.1.111), encoded by Sclerotinia_sclerotiorum@Seq_4862.
- oxygen + 3-dimethylallyl-4-hydroxyphenylpyruvate -> CO2 + 3-Dimethylallyl-4-hydroxymandelic acid in the cytoplasm. R06758, encoded by yHMPu5000034990_Candida_corydali@Seq_3601 or Aspergillus_nidulans@Seq_10118 or yHMPu5000034887_Ogataea_trehaloabstinens@Seq_2205 or yHMPu5000034635_Nadsonia_fulvescens@Seq_1447 or yHMPu5000034932_Kuraishia_ogatae@Seq_4102 or Lachancea_fermentati@Seq_958.
- ATP + H+ + L-2-aminoadipate + NADPH -> AMP + diphosphate + L-allysine + NADP(+) in the cytoplasm. L-aminoadipate-semialdehyde dehydrogenase (NADPH) (EC 1.2.1.31, 1.2.1.95, 2.7.8.7), encoded by LYS2 [YBR115C] and LYS5 [YGL154C].
- ATP + shikimate -> 3-phosphoshikimic acid + ADP + H+ in the cytoplasm. shikimate kinase (EC 1.1.1.25, 2.5.1.19, 2.7.1.71, 4.2.1.10, 4.2.3.4), encoded by ARO1 [YDR127W].
- H2O + L-glutamine + PRPP -> 5-phosphoribosylamine + diphosphate + L-glutamate in the cytoplasm. phosphoribosylpyrophosphate amidotransferase (EC 2.4.2.14), encoded by ADE4 [YMR300C].
- D-ribulose 5-phosphate <-> D-xylulose 5-phosphate in the cytoplasm. ribulose 5-phosphate 3-epimerase (EC 5.1.3.1), encoded by RPE1 [YJL121C].
- 6-phospho-D-gluconate + NAD -> CO2 + D-ribulose 5-phosphate + NADH in the cytoplasm. 6-phospho-D-gluconate:D+ 2-oxidoreductase (decarboxylating) (EC 1.1.1.343, 1.1.1.351), encoded by yHMPu5000034631_Martiniozyma_abiesophila@Seq_8212 or Metschnikowia_mauinuiana@Seq_1166 or yHMPu5000035684_Kloeckera_hatyaiensis@Seq_2575 or Metschnikowia_santaceciliae@Seq_821 or Metschnikowia_cerradonensis@Seq_557 or Saitoella_complicata@Seq_1191 or yHMPu5000035274_Wickerhamomyces_alni@Seq_4229.
- S-adenosyl-L-methionine + zymosterol -> fecosterol + H+ + S-adenosyl-L-homocysteine in the cytoplasm. S-adenosyl-methionine delta-24-sterol-c-methyltransferase (EC 2.1.1.41), encoded by ERG6 [YML008C].
- fecosterol -> episterol in the cytoplasm. C-8 sterol isomerase (EC 5.-.-.-), encoded by ERG2 [YMR202W].
- episterol + H+ + NADPH + oxygen -> ergosta-5,7,24(28)-trien-3beta-ol + 2 H2O + NADP(+) in the cytoplasm. C-5 sterol desaturase (EC 1.14.19.20), encoded by ERG3 [YLR056W].
- ergosta-5,7,24(28)-trien-3beta-ol + H+ + NADPH + oxygen -> ergosta-5,7,22,24(28)-tetraen-3beta-ol + 2 H2O + NADP(+) in the cytoplasm. C-22 sterol desaturase (NADP) (EC 1.14.19.41), encoded by ERG5 [YMR015C].
- isopentenyl diphosphate <-> prenyl diphosphate(3-) in the cytoplasm. isopentenyl-diphosphate D-isomerase (EC 5.3.3.2), encoded by IDI1 [YPL117C].
- (R)-mevalonate + CTP -> (R)-5-phosphomevalonic acid + CDP + H+ in the cytoplasm. mevalonate kinase (ctp) (EC 2.7.1.36), encoded by ERG12 [YMR208W].
- ATP + CDP -> ADP + CTP in the cytoplasm. nucleoside diphosphate kinase (EC 2.7.4.6), encoded by YNK1 [YKL067W].
- (R)-mevalonate + GTP -> (R)-5-phosphomevalonic acid + GDP + H+ in the cytoplasm. mevalonate kinase (gtp) (EC 2.7.1.36), encoded by ERG12 [YMR208W].
- (R)-mevalonate + UTP -> (R)-5-phosphomevalonic acid + H+ + UDP in the cytoplasm. mevalonate kinase (UTP) (EC 2.7.1.36), encoded by ERG12 [YMR208W].
- NAD + (3S)-hydroxybutanoyl-CoA <-> acetoacetyl-CoA + H+ + NADH in the cytoplasm. (S)-3-Hydroxybutanoyl-CoA:D+ oxidoreductase (EC 1.1.1.35), encoded by yHMPu5000034635_Nadsonia_fulvescens@Seq_2608 or Coccidioides_immitis@Seq_9397 or Candida_versatilis@Seq_3576 or yHMPu5000035677_Kodamaea_ohmeri@Seq_944 or Lipomyces_starkeyi@Seq_7051 or yHMPu5000035282_Trigonopsis_vinaria@Seq_3748.
- acetyl-CoA + L-homoserine -> CoA + O-acetyl-L-homoserine in the cytoplasm. homoserine O-trans-acetylase (EC 2.3.1.31), encoded by MET2 [YNL277W].
- methanethiol + O-acetyl-L-homoserine -> acetate + H+ + L-methionine in the cytoplasm. O-acetylhomoserine (thiol)-lyase (EC 2.5.1.47, 2.5.1.49), encoded by MET17 [YLR303W].
- hydrogen sulfide + O-acetyl-L-homoserine -> acetate + H+ + L-homocysteine in the cytoplasm. O-acetylhomoserine (thiol)-lyase (EC 2.5.1.47, 2.5.1.49), encoded by MET17 [YLR303W].